model_spneumoniaeR6 (BioSystemsUM/biomeneco): Reactions with no subsystem
Organism: an organism or community that the file does not name
21 reactions and 21 genes.

reaction | equation | compartment | EC | gene rule | PMID
R02060_C3_in: alpha-D-Glucosamine1-phosphate<=>D-Glucosamine6-phosphate | alpha-D-Glucosamine 1-phosphate ⇌ D-Glucosamine 6-phosphate | inlasmic | 5.4.2.10 | glmM [spr1417] | -
R00765_C3_in: D-Glucosamine6-phosphate+H2O=>beta-D-Fructose6-phosphate+NH3 | H2O + D-Glucosamine 6-phosphate → beta-D-Fructose 6-phosphate + NH3 | inlasmic | 3.5.99.6 | nagB [spr1272] | -
R01515_C3_in: 3-Phospho-D-glyceroylphosphate+H2O=>3-Phospho-D-glycerate+Orthophosphate | H2O + 3-Phospho-D-glyceroyl phosphate → Orthophosphate + 3-Phospho-D-glycerate | inlasmic | 3.6.1.7 | acyP [spr1789] | -
R00004_C3_in: Diphosphate+H2O=>2Orthophosphate | H2O + Diphosphate → 2 Orthophosphate | inlasmic | 3.6.1.1 | ppaC [spr1389] | -
R00619_C3_in: ATP+Thiamine=>AMP+Thiamindiphosphate | Thiamine + ATP → AMP + Thiamin diphosphate | inlasmic | 2.7.6.2 | spr1796 | -
R06863_C3_in: Sedoheptulose7-phosphate+Thiamindiphosphate<=>alpha,beta-Dihydroxyethyl-TPP+D-Ribose5-phosphate+H+ | Thiamin diphosphate + Sedoheptulose 7-phosphate ⇌ alpha,beta-Dihydroxyethyl-TPP + H+ + D-Ribose 5-phosphate | inlasmic | 2.2.1.1 | tktA [spr1841] or tktN [spr1937] or tktC [spr1936] | -
R06861_C3_in: D-Xylulose5-phosphate+Thiamindiphosphate=>alpha,beta-Dihydroxyethyl-TPP+D-Glyceraldehyde3-phosphate+H+ | D-Xylulose 5-phosphate + Thiamin diphosphate → alpha,beta-Dihydroxyethyl-TPP + H+ + D-Glyceraldehyde 3-phosphate | inlasmic | 2.2.1.1, 2.2.1.3 | tktA [spr1841] or tktC [spr1936] or tktN [spr1937] | -
R00281_C3_in: O2+2NADH+2H+=>2H2O+2NAD+ | 2 NADH + Oxygen + 2 H+ → 2 H2O + 2 NAD+ | inlasmic | 1.6.99.3 | nrd [spr0546] or nox [spr1323] | -
R08549_C3_in: 2-Oxoglutarate+CoA+NAD+=>Succinyl-CoA+CO2+NADH+H+ | 2-Oxoglutarate + CoA + NAD+ → NADH + H+ + Succinyl-CoA + CO2 | inlasmic | 1.2.4.2, 1.8.1.4, 2.3.1.61 | acoL [spr1048] | -
R10092_C3_in: HCO3-+H+<=>CO2+H2O | H+ + HCO3- ⇌ H2O + CO2 | inlasmic | 4.2.1.1 | spr0026 | -
R00921_C3_in: Propanoyl-CoA+Orthophosphate=>Propanoylphosphate+CoA | Orthophosphate + Propanoyl-CoA → CoA + Propanoyl phosphate | inlasmic | 2.3.1.8 | pta [spr1007] | -
R02059_C3_in: N-Acetyl-D-glucosamine6-phosphate+H2O=>D-Glucosamine6-phosphate+Acetate | H2O + N-Acetyl-D-glucosamine 6-phosphate → D-Glucosamine 6-phosphate + Acetate | inlasmic | 3.5.1.25 | nagA [spr1867] | -
R08698_C3_in: Dehydroalanine+H2O<=>Pyruvate+NH3 | H2O + Dehydroalanine ⇌ NH3 + Pyruvate | inlasmic | 4.3.1.17 | sdaB [spr0095] or sdaA [spr0094] | -
R00209_C3_in: Pyruvate+CoA+NAD+=>Acetyl-CoA+CO2+NADH+H+ | CoA + Pyruvate + NAD+ → NADH + H+ + Acetyl-CoA + CO2 | inlasmic | 1.2.4.1, 1.8.1.4, 2.3.1.12 | acoC [spr1049] or acoL [spr1048] | -
R05332_C3_in: Acetyl-CoA+alpha-D-Glucosamine1-phosphate=>CoA+N-Acetyl-alpha-D-glucosamine1-phosphate | Acetyl-CoA + alpha-D-Glucosamine 1-phosphate → CoA + N-Acetyl-alpha-D-glucosamine 1-phosphate | inlasmic | 2.3.1.157 | glmU [spr0891] | -
R00416_C3_in: UTP+N-Acetyl-alpha-D-glucosamine1-phosphate<=>Diphosphate+UDP-N-acetyl-alpha-D-glucosamine | N-Acetyl-alpha-D-glucosamine 1-phosphate + UTP ⇌ UDP-N-acetyl-alpha-D-glucosamine + Diphosphate | inlasmic | 2.7.7.23 | glmU [spr0891] | -
R00418_C3_in: UDP-N-acetyl-alpha-D-glucosamine<=>UDP-N-acetyl-D-galactosamine | UDP-N-acetyl-alpha-D-glucosamine ⇌ UDP-N-acetyl-D-galactosamine | inlasmic | 5.1.3.2, 5.1.3.7 | galE [spr1647] or galE [spr1460] | -
R00462_C3_in: L-Lysine=>Cadaverine+CO2 | L-Lysine → Cadaverine + CO2 | inlasmic | 4.1.1.18 | cad [spr0816] | -
R00188_C3_in: Adenosine3',5'-bisphosphate+H2O=>AMP+Orthophosphate | H2O + Adenosine 3',5'-bisphosphate → AMP + Orthophosphate | inlasmic | 3.1.3.7 | - | -
R01525_C3_in: D-Ribulose5-phosphate+NADPH+H+=>D-Ribitol5-phosphate+NADP+ | D-Ribulose 5-phosphate + H+ + NADPH → NADP+ + D-Ribitol 5-phosphate | inlasmic | 1.1.1.137 | spr1148 | -
R01524_C3_in: D-Ribulose5-phosphate+NADH+H+=>D-Ribitol5-phosphate+NAD+ | NADH + D-Ribulose 5-phosphate + H+ → D-Ribitol 5-phosphate + NAD+ | inlasmic | 1.1.1.137 | spr1148 | -

Genes: glmM, acyP, nagB, ppaC, spr1796, acoC, acoL, nrd, nox, spr0026, pta, nagA, sdaB, sdaA, glmU, tktA, tktN, tktC, cad, galE, spr1148